One subsystem of AGORA2 Streptococcus mutans TCI 239, a genome-scale metabolic model of Streptococcus mutans TCI 239, version 2.01: 5 reactions and 9 genes.

reaction | equation | compartment | EC | gene rule | PMID
acetolactate decarboxylase | (S)-2-Acetolactate + proton -> (R)-Acetoin + Carbon dioxide | cytosol | 4.1.1.5 | budA [WP_002263093.1] or KAK_RS0106450 | -
acetoin dehydrogenase complex | (R)-Acetoin + Coenzyme A + Nicotinamide adenine dinucleotide <-> Acetaldehyde + Acetyl-CoA + proton + Nicotinamide adenine dinucleotide - reduced | cytosol | 2.3.1.190 | KAK_RS0100565 and KAK_RS0100570 and KAK_RS0100580 and KAK_RS0100575 | -
R R butanediol dehydrogenase | R R 2 3 Butanediol + Nicotinamide adenine dinucleotide <-> (R)-Acetoin + proton + Nicotinamide adenine dinucleotide - reduced | cytosol | 1.1.1.4 | KAK_RS0105925 | -
acyl-CoA dehydrogenase (butanoyl-CoA) | crotonoyl-CoA(4-) + proton + Nicotinamide adenine dinucleotide - reduced <-> Butanoyl-CoA + Nicotinamide adenine dinucleotide | cytosol | 1.3.8.1 | KAK_RS0104300 | -
succinate-semialdehyde dehydrogenase (NAD), reversible | Water + Nicotinamide adenine dinucleotide + Succinic semialdehyde <-> 2 proton + Nicotinamide adenine dinucleotide - reduced + Succinate | cytosol | 1.2.1.16, 1.2.1.24 | KAK_RS0109435 | -

Subsystem: Butanoate metabolism